ecModel (SysBioChalmers/EnzymeConstrained_humanModels): Fatty acid oxidation (part 7 of 7)
Organism: Homo sapiens
973 reactions and 57 genes.

- (4Z,7Z,10Z,13Z,16Z,19Z)-docosahexaenoyl-CoA [mitochondria] + FAD [mitochondria] + 6.825e-06 prot_P49748 [extracellular] => FADH2 [mitochondria] + 2,4,7,10,13,16,19-Docosaheptenoyl Coenzyme A [mitochondria]. Fatty Acid Beta Oxidation (C22:6->C22:7), Mitochondrial (No1), encoded by ACADVL.
- H+ [mitochondria] + NADPH [mitochondria] + 2,4,7,10,13,16,19-Docosaheptenoyl Coenzyme A [mitochondria] + 2.924e-05 prot_Q16698 [extracellular] => NADP+ [mitochondria] + 3,7,10,13,16,19-Docosahexenoyl Coenzyme A [mitochondria]. Fatty Acid Beta Oxidation (C22:7->C22:6), Mitochondrial (No1), encoded by DECR1.
- 3,7,10,13,16,19-Docosahexenoyl Coenzyme A [mitochondria] + 1.0175e-05 prot_P42126 [extracellular] => 2,7,10,13,16,19-Docosahexenoyl Coenzyme A [mitochondria]. Isomerization (C22:6), Mitochondrial (No1), encoded by ECI1.
- CoA [mitochondria] + H2O [mitochondria] + NAD+ [mitochondria] + 2,7,10,13,16,19-Docosahexenoyl Coenzyme A [mitochondria] + 6.825e-06 prot_P49748 [extracellular] + 6.825e-06 prot_P40939 [extracellular] + 6.825e-06 prot_P55084 [extracellular] => acetyl-CoA [mitochondria] + H+ [mitochondria] + NADH [mitochondria] + 5,8,11,14,17-Eicosapentenoyl Coenzyme A [mitochondria]. Fatty Acid Beta Oxidation (C22:6->C20:5), Mitochondrial (No1), encoded by ACADVL and HADHA and HADHB.
- CoA [mitochondria] + FAD [mitochondria] + H2O [mitochondria] + NAD+ [mitochondria] + 5,8,11,14,17-Eicosapentenoyl Coenzyme A [mitochondria] + 6.825e-06 prot_P49748 [extracellular] + 6.825e-06 prot_P40939 [extracellular] + 6.825e-06 prot_P55084 [extracellular] => acetyl-CoA [mitochondria] + FADH2 [mitochondria] + H+ [mitochondria] + NADH [mitochondria] + 3,6,9,12,15-Octadecapentenoyl Coenzyme A [mitochondria]. Fatty Acid Beta Oxidation (C20:5->C18:5), Mitochondrial (No1), encoded by ACADVL and HADHA and HADHB.
- 3,6,9,12,15-Octadecapentenoyl Coenzyme A [mitochondria] + 1.0175e-05 prot_P42126 [extracellular] => 2,6,9,12,15-Octadecapentenoyl Coenzyme A [mitochondria]. Isomerization (C18:5), Mitochondrial (No1), encoded by ECI1.
- CoA [mitochondria] + H2O [mitochondria] + NAD+ [mitochondria] + 2,6,9,12,15-Octadecapentenoyl Coenzyme A [mitochondria] + 6.825e-06 prot_P49748 [extracellular] + 6.825e-06 prot_P40939 [extracellular] + 6.825e-06 prot_P55084 [extracellular] => acetyl-CoA [mitochondria] + H+ [mitochondria] + NADH [mitochondria] + 4,7,10,13-Hexadecatetraenoyl Coenzyme A [mitochondria]. Fatty Acid Beta Oxidation (C18:5->C16:4), Mitochondrial (No1), encoded by ACADVL and HADHA and HADHB.
- H2O + 5,8,11,14,17-Eicosapentenoyl Coenzyme A => pmet_5EIPENCm in the mitochondria. Hydrolysis of 5, 8, 11, 14, 17-Eicosapentenoylcoa to 5, 8, 11, 14, 17-Eicosapentenoic Acid (arm), encoded by ACOT7 or ACOT8 or ACOT13 or ACOT2.
- 8.4175e-07 prot_O00154 [extracellular] + pmet_5EIPENCm [mitochondria] => CoA [mitochondria] + H+ [mitochondria] + 5,8,11,14,17-Eicosapentenoic Acid [mitochondria]. Hydrolysis of 5, 8, 11, 14, 17-Eicosapentenoylcoa to 5, 8, 11, 14, 17-Eicosapentenoic Acid (No1), encoded by ACOT7.
- 1.5964e-07 prot_O14734 [extracellular] + pmet_5EIPENCm [mitochondria] => CoA [mitochondria] + H+ [mitochondria] + 5,8,11,14,17-Eicosapentenoic Acid [mitochondria]. Hydrolysis of 5, 8, 11, 14, 17-Eicosapentenoylcoa to 5, 8, 11, 14, 17-Eicosapentenoic Acid (No2), encoded by ACOT8.
- 1.5964e-07 prot_Q9NPJ3 [extracellular] + pmet_5EIPENCm [mitochondria] => CoA [mitochondria] + H+ [mitochondria] + 5,8,11,14,17-Eicosapentenoic Acid [mitochondria]. Hydrolysis of 5, 8, 11, 14, 17-Eicosapentenoylcoa to 5, 8, 11, 14, 17-Eicosapentenoic Acid (No3), encoded by ACOT13.
- 8.4175e-07 prot_P49753 [extracellular] + pmet_5EIPENCm [mitochondria] => CoA [mitochondria] + H+ [mitochondria] + 5,8,11,14,17-Eicosapentenoic Acid [mitochondria]. Hydrolysis of 5, 8, 11, 14, 17-Eicosapentenoylcoa to 5, 8, 11, 14, 17-Eicosapentenoic Acid (No4), encoded by ACOT2.
- behenic acid [endoplasmic reticulum] + NADPH [endoplasmic reticulum] + O2 [endoplasmic reticulum] + 0.0006065 prot_P78329 [extracellular] + 0.0006065 prot_Q08477 [extracellular] => H2O [endoplasmic reticulum] + NADP+ [endoplasmic reticulum] + W-Hydroxydocosanoicacid [endoplasmic reticulum]. Fatty Acid Omega Oxidation (C22->W-Ohc22), Endoplasmatic Reticulum (No1), encoded by CYP4F2 and CYP4F3.
- W-Hydroxydocosanoicacid [endoplasmic reticulum] => W-Hydroxydocosanoicacid [cytosol]. Transport of W-Hydroxydocosanoic Acid by Diffusion, no gene assigned.
- W-Hydroxydocosanoicacid [cytosol] => W-Hydroxydocosanoicacid [endoplasmic reticulum]. Transport of W-Hydroxydocosanoic Acid by Diffusion (reversible), no gene assigned.
- H2O [cytosol] + 2 NAD+ [cytosol] + W-Hydroxydocosanoicacid [cytosol] + 0.00015873 prot_P11766 [extracellular] + 0.00015873 prot_P51648 [extracellular] => 2 H+ [cytosol] + 2 NADH [cytosol] + Docosanedioicacid [cytosol]. Fatty Acid Omega Oxidation (W-Ohc22->C22Dc) (No1), encoded by ALDH3A2 and ADH5.
- (15Z)-tetracosenoyl-CoA [peroxisome] + CoA [peroxisome] + H2O [peroxisome] + NAD+ [peroxisome] + O2 [peroxisome] + 1.5288e-07 prot_Q08426 [extracellular] + 1.5288e-07 prot_Q15067 [extracellular] + 1.5288e-07 prot_P09110 [extracellular] + 1.5288e-07 prot_P51659 [extracellular] => acetyl-CoA [peroxisome] + H+ [peroxisome] + H2O2 [peroxisome] + NADH [peroxisome] + 13-Docosenoyl Coenzyme A [peroxisome]. Fatty Acid Beta Oxidation (C24:1->C22:1), Peroxisomal (No1), encoded by ACAA1 and EHHADH and HSD17B4 and ACOX1.
- CoA [peroxisome] + H2O [peroxisome] + NAD+ [peroxisome] + O2 [peroxisome] + 13-Docosenoyl Coenzyme A [peroxisome] + 1.5288e-07 prot_Q08426 [extracellular] + 1.5288e-07 prot_Q15067 [extracellular] + 1.5288e-07 prot_P09110 [extracellular] + 1.5288e-07 prot_P51659 [extracellular] => acetyl-CoA [peroxisome] + H+ [peroxisome] + H2O2 [peroxisome] + NADH [peroxisome] + 11-Eicosenoyl Coenzyme A [peroxisome]. Fatty Acid Beta Oxidation (C22:1->C20:1), Peroxisomal (No1), encoded by ACAA1 and EHHADH and HSD17B4 and ACOX1.
- CoA [peroxisome] + H2O [peroxisome] + NAD+ [peroxisome] + O2 [peroxisome] + 11-Eicosenoyl Coenzyme A [peroxisome] + 1.5288e-07 prot_Q08426 [extracellular] + 1.5288e-07 prot_Q15067 [extracellular] + 1.5288e-07 prot_P09110 [extracellular] + 1.5288e-07 prot_P51659 [extracellular] => acetyl-CoA [peroxisome] + H+ [peroxisome] + H2O2 [peroxisome] + NADH [peroxisome] + 9-Octadecenoyl Coenzyme A [peroxisome]. Fatty Acid Beta Xoidation (C20:1->C18:1), Peroxisomal (No1), encoded by ACAA1 and EHHADH and HSD17B4 and ACOX1.
- CoA [peroxisome] + H2O [peroxisome] + NAD+ [peroxisome] + O2 [peroxisome] + 9-Octadecenoyl Coenzyme A [peroxisome] + 1.5288e-07 prot_Q08426 [extracellular] + 1.5288e-07 prot_Q15067 [extracellular] + 1.5288e-07 prot_P09110 [extracellular] + 1.5288e-07 prot_P51659 [extracellular] => acetyl-CoA [peroxisome] + H+ [peroxisome] + H2O2 [peroxisome] + NADH [peroxisome] + 7-Hexadecenoyl Coenzyme A [peroxisome]. Fatty Acid Beta Xoidation (C18:1->C16:1), Peroxisomal (No1), encoded by ACAA1 and EHHADH and HSD17B4 and ACOX1.
- CoA [peroxisome] + H2O [peroxisome] + NAD+ [peroxisome] + O2 [peroxisome] + 7-Hexadecenoyl Coenzyme A [peroxisome] + 1.5288e-07 prot_Q08426 [extracellular] + 1.5288e-07 prot_Q15067 [extracellular] + 1.5288e-07 prot_P09110 [extracellular] + 1.5288e-07 prot_P51659 [extracellular] => acetyl-CoA [peroxisome] + H+ [peroxisome] + H2O2 [peroxisome] + NADH [peroxisome] + 5-Tetradecenoyl Coenzyme A [peroxisome]. Fatty Acid Beta Xoidation (C16:1->C14:1), Peroxisomal (No1), encoded by ACAA1 and EHHADH and HSD17B4 and ACOX1.
- CoA [peroxisome] + H2O [peroxisome] + NAD+ [peroxisome] + O2 [peroxisome] + 5-Tetradecenoyl Coenzyme A [peroxisome] + 1.5288e-07 prot_Q08426 [extracellular] + 1.5288e-07 prot_Q15067 [extracellular] + 1.5288e-07 prot_P09110 [extracellular] + 1.5288e-07 prot_P51659 [extracellular] => (3Z)-dodecenoyl-CoA [peroxisome] + acetyl-CoA [peroxisome] + H+ [peroxisome] + H2O2 [peroxisome] + NADH [peroxisome]. Fatty Acid Beta Xoidation (C14:1->C12:1), Peroxisomal (No1), encoded by ACAA1 and EHHADH and HSD17B4 and ACOX1.
- 16-hydroxyhexadecanoic acid [cytosol] + H2O [cytosol] + 2 NAD+ [cytosol] + 0.00015873 prot_P11766 [extracellular] + 0.00015873 prot_P51648 [extracellular] => 2 H+ [cytosol] + 2 NADH [cytosol] + Hexadecanediocacid [cytosol]. Fatty Acid Omega Oxidation (W-Ohc16->C16Dc) (No1), encoded by ALDH3A2 and ADH5.
- Hexadecanediocacid [cytosol] => Hexadecanediocacid [endoplasmic reticulum]. Transport of Hexadecanedioc Acid by Diffusion, no gene assigned.
- Hexadecanediocacid [endoplasmic reticulum] => Hexadecanediocacid [cytosol]. Transport of Hexadecanedioc Acid by Diffusion (reversible), no gene assigned.
- ATP [endoplasmic reticulum] + CoA [endoplasmic reticulum] + Hexadecanediocacid [endoplasmic reticulum] + 0.0095785 prot_Q9ULC5 [extracellular] => AMP [endoplasmic reticulum] + PPi [endoplasmic reticulum] + Hexadecanedioyl Coenzyme A [endoplasmic reticulum]. Fatty Acid Activation (C16Dc), Endoplasmatic Reticulum (No1), encoded by ACSL5.
- (6Z,9Z)-octadecadienoyl-CoA [mitochondria] + CoA [mitochondria] + FAD [mitochondria] + H2O [mitochondria] + NAD+ [mitochondria] + 6.825e-06 prot_P49748 [extracellular] + 6.825e-06 prot_P40939 [extracellular] + 6.825e-06 prot_P55084 [extracellular] => acetyl-CoA [mitochondria] + FADH2 [mitochondria] + H+ [mitochondria] + NADH [mitochondria] + Trans7,10-Hexadecadienoyl Coenzyme A [mitochondria]. Fatty Acid Beta Oxidation Trans (C18:2->C16:2), Mitochondrial (No1), encoded by ACADVL and HADHA and HADHB.
- FAD [mitochondria] + H2O [mitochondria] + Trans7,10-Hexadecadienoyl Coenzyme A [mitochondria] + 2.3837e-06 prot_P49748 [extracellular] + 2.3837e-06 prot_P40939 [extracellular] => FADH2 [mitochondria] + 3-Hydroxy Trans7,10-Hexadecadienoyl Coenzyme A [mitochondria]. Fatty Acid Beta Oxidation (C16:2->C16:2Oh), Mitochondrial (No1), encoded by ACADVL and HADHA.
- CoA [mitochondria] + FAD [mitochondria] + H2O [mitochondria] + NAD+ [mitochondria] + Trans7,10-Hexadecadienoyl Coenzyme A [mitochondria] + 6.825e-06 prot_P49748 [extracellular] + 6.825e-06 prot_P40939 [extracellular] + 6.825e-06 prot_P55084 [extracellular] => acetyl-CoA [mitochondria] + FADH2 [mitochondria] + H+ [mitochondria] + NADH [mitochondria] + Trans5,8Tetradecadienoyl Coenzyme A [mitochondria]. Fatty Acid Beta Oxidation Trans (C16:2->C14:2), Mitochondrial (No1), encoded by ACADVL and HADHA and HADHB.
- FAD [mitochondria] + H2O [mitochondria] + Trans5,8Tetradecadienoyl Coenzyme A [mitochondria] + 2.3837e-06 prot_P49748 [extracellular] + 2.3837e-06 prot_P40939 [extracellular] => FADH2 [mitochondria] + 3-Hydroxy Trans5,8Tetradecadienoyl Coenzyme A [mitochondria]. Fatty Acid Beta Oxidation (C14:2->C14:2Oh), Mitochondrial (No1), encoded by ACADVL and HADHA.
- CoA [mitochondria] + FAD [mitochondria] + H2O [mitochondria] + NAD+ [mitochondria] + Trans5,8Tetradecadienoyl Coenzyme A [mitochondria] + 6.825e-06 prot_P49748 [extracellular] + 6.825e-06 prot_P40939 [extracellular] + 6.825e-06 prot_P55084 [extracellular] => acetyl-CoA [mitochondria] + FADH2 [mitochondria] + H+ [mitochondria] + NADH [mitochondria] + Trans3,6Dodecadienoyl Coenzyme A [mitochondria]. Fatty Acid Beta Oxidation Trans (C14:2->C12:2), Mitochondrial (No1), encoded by ACADVL and HADHA and HADHB.
- Trans3,6Dodecadienoyl Coenzyme A [mitochondria] + 1.0175e-05 prot_P42126 [extracellular] => Trans2,6Dodecadienoyl Coenzyme A [mitochondria]. Isomerization Trans (C12:2), Mitochondrial (No1), encoded by ECI1.
- CoA [mitochondria] + H2O [mitochondria] + NAD+ [mitochondria] + Trans2,6Dodecadienoyl Coenzyme A [mitochondria] + 1.5288e-07 prot_P30084 [extracellular] + 1.5288e-07 prot_Q16836 [extracellular] + 1.5288e-07 prot_P42765 [extracellular] => acetyl-CoA [mitochondria] + H+ [mitochondria] + NADH [mitochondria] + Trans4Decenoyl Coenzyme A [mitochondria]. Fatty Acid Beta Oxidation Trans (C12:2->C10:1), Mitochondrial (No1), encoded by ECHS1 and HADH and ACAA2.
- FAD [mitochondria] + Trans4Decenoyl Coenzyme A [mitochondria] + 1.4468e-05 prot_P11310 [extracellular] => FADH2 [mitochondria] + Cis2Trans4Decadienoyl Coenzyme A [mitochondria]. Fatty Acid Beta Oxidation Trans (C10:1->C10:2), Mitochondrial (No1), encoded by ACADM.
- H+ [mitochondria] + NADPH [mitochondria] + Cis2Trans4Decadienoyl Coenzyme A [mitochondria] + 2.924e-05 prot_Q16698 [extracellular] => NADP+ [mitochondria] + trans-3-decenoyl-CoA [mitochondria]. Fatty Acid Beta Oxidation Trans (C10:2->C10:1), Mitochondrial (No1), encoded by DECR1.
- H2O + Trans7,10-Hexadecadienoyl Coenzyme A => pmet_THEXDDm in the mitochondria. Hydrolysis of Trans7, 10-Hexadecadienoylcoa to 7Z, 10Z-Hexadecadienoic Acid (arm), encoded by ACOT7 or ACOT8 or ACOT13 or ACOT2.
- 8.4175e-07 prot_O00154 [extracellular] + pmet_THEXDDm [mitochondria] => CoA [mitochondria] + H+ [mitochondria] + 7Z,10Z-Hexadecadienoic Acid [mitochondria]. Hydrolysis of Trans7, 10-Hexadecadienoylcoa to 7Z, 10Z-Hexadecadienoic Acid (No1), encoded by ACOT7.
- 1.5964e-07 prot_O14734 [extracellular] + pmet_THEXDDm [mitochondria] => CoA [mitochondria] + H+ [mitochondria] + 7Z,10Z-Hexadecadienoic Acid [mitochondria]. Hydrolysis of Trans7, 10-Hexadecadienoylcoa to 7Z, 10Z-Hexadecadienoic Acid (No2), encoded by ACOT8.
- pmet_THEXDDm [mitochondria] + 1.5964e-07 prot_Q9NPJ3 [extracellular] => CoA [mitochondria] + H+ [mitochondria] + 7Z,10Z-Hexadecadienoic Acid [mitochondria]. Hydrolysis of Trans7, 10-Hexadecadienoylcoa to 7Z, 10Z-Hexadecadienoic Acid (No3), encoded by ACOT13.
- 8.4175e-07 prot_P49753 [extracellular] + pmet_THEXDDm [mitochondria] => CoA [mitochondria] + H+ [mitochondria] + 7Z,10Z-Hexadecadienoic Acid [mitochondria]. Hydrolysis of Trans7, 10-Hexadecadienoylcoa to 7Z, 10Z-Hexadecadienoic Acid (No4), encoded by ACOT2.
- ATP [cytosol] + cis-vaccenic acid [extracellular] + CoA [cytosol] => pmet_OCT11EFATP [cytosol]. Uptake of Vaccenic Acid (arm), encoded by SLC27A5 or SLC27A1 or SLC27A2 or SLC27A4.
- 0.00017815 prot_Q9Y2P5 [extracellular] + pmet_OCT11EFATP [cytosol] => AMP [cytosol] + PPi [cytosol] + 11-Octadecenoyl Coenzyme A [cytosol]. Uptake of Vaccenic Acid (No1), encoded by SLC27A5.
- 4.6296e-05 prot_Q6PCB7 [extracellular] + pmet_OCT11EFATP [cytosol] => AMP [cytosol] + PPi [cytosol] + 11-Octadecenoyl Coenzyme A [cytosol]. Uptake of Vaccenic Acid (No2), encoded by SLC27A1.
- 0.0095785 prot_O14975 [extracellular] + pmet_OCT11EFATP [cytosol] => AMP [cytosol] + PPi [cytosol] + 11-Octadecenoyl Coenzyme A [cytosol]. Uptake of Vaccenic Acid (No3), encoded by SLC27A2.
- 4.6296e-05 prot_Q6P1M0 [extracellular] + pmet_OCT11EFATP [cytosol] => AMP [cytosol] + PPi [cytosol] + 11-Octadecenoyl Coenzyme A [cytosol]. Uptake of Vaccenic Acid (No4), encoded by SLC27A4.
- H2O [cytosol] + Tetradecenoyl Coenzyme A (N-C14:1) [cytosol] + 8.4175e-07 prot_Q86TX2 [extracellular] => (9E)-tetradecenoic acid [cytosol] + CoA [cytosol] + H+ [cytosol]. Hydrolysis of Fatty Acyl Coenzyme A (14:1) (No1), encoded by ACOT1.
- FAD [mitochondria] + heptadecanoyl-CoA [mitochondria] + 0.00012346 prot_P28330 [extracellular] => FADH2 [mitochondria] + Trans-Delta-2-Heptadecanoyl Coenzyme A [mitochondria]. Dehydrogenation of Heptadecanoyl Coa (No1), encoded by ACADL.
- H2O + Trans-Delta-2-Heptadecanoyl Coenzyme A => pmet_HPDECEm in the mitochondria. Hydrolysis of Heptadecenoyl Coa (arm), encoded by ACOT7 or ACOT8 or ACOT13 or ACOT2.
- 8.4175e-07 prot_O00154 [extracellular] + pmet_HPDECEm [mitochondria] => CoA [mitochondria] + H+ [mitochondria] + Trans-Delta-2-Heptadecanoic Acid [mitochondria]. Hydrolysis of Heptadecenoyl Coa (No1), encoded by ACOT7.
- 1.5964e-07 prot_O14734 [extracellular] + pmet_HPDECEm [mitochondria] => CoA [mitochondria] + H+ [mitochondria] + Trans-Delta-2-Heptadecanoic Acid [mitochondria]. Hydrolysis of Heptadecenoyl Coa (No2), encoded by ACOT8.
- 1.5964e-07 prot_Q9NPJ3 [extracellular] + pmet_HPDECEm [mitochondria] => CoA [mitochondria] + H+ [mitochondria] + Trans-Delta-2-Heptadecanoic Acid [mitochondria]. Hydrolysis of Heptadecenoyl Coa (No3), encoded by ACOT13.
- 8.4175e-07 prot_P49753 [extracellular] + pmet_HPDECEm [mitochondria] => CoA [mitochondria] + H+ [mitochondria] + Trans-Delta-2-Heptadecanoic Acid [mitochondria]. Hydrolysis of Heptadecenoyl Coa (No4), encoded by ACOT2.
- H2O + trans,cis,cis-2,11,14-eicosatrienoyl-CoA => pmet_EIC21114TRc in the cytosol. Hydrolysis of Trans, Cis, Cis-2, 11, 14-Eicosatrienoyl Coenzyme A to Trans, Cis, Cis-2, 11, 14-Eicosatrienoic Acid (arm), encoded by ACOT7 or ACOT13 or ACOT1.
- 8.4175e-07 prot_O00154 [extracellular] + pmet_EIC21114TRc [cytosol] => CoA [cytosol] + H+ [cytosol] + Trans,Cis,Cis-2,11,14-Eicosatrienoic Acid [cytosol]. Hydrolysis of Trans, Cis, Cis-2, 11, 14-Eicosatrienoyl Coenzyme A to Trans, Cis, Cis-2, 11, 14-Eicosatrienoic Acid (No1), encoded by ACOT7.
- 1.5964e-07 prot_Q9NPJ3 [extracellular] + pmet_EIC21114TRc [cytosol] => CoA [cytosol] + H+ [cytosol] + Trans,Cis,Cis-2,11,14-Eicosatrienoic Acid [cytosol]. Hydrolysis of Trans, Cis, Cis-2, 11, 14-Eicosatrienoyl Coenzyme A to Trans, Cis, Cis-2, 11, 14-Eicosatrienoic Acid (No2), encoded by ACOT13.
- 8.4175e-07 prot_Q86TX2 [extracellular] + pmet_EIC21114TRc [cytosol] => CoA [cytosol] + H+ [cytosol] + Trans,Cis,Cis-2,11,14-Eicosatrienoic Acid [cytosol]. Hydrolysis of Trans, Cis, Cis-2, 11, 14-Eicosatrienoyl Coenzyme A to Trans, Cis, Cis-2, 11, 14-Eicosatrienoic Acid (No3), encoded by ACOT1.
- ocosatetraenoylcarnitine [cytosol] => ocosatetraenoylcarnitine [mitochondria]. Transport into the Mitochondria (Carnitine), encoded by SLC25A20.
- ocosatetraenoylcarnitine [mitochondria] => ocosatetraenoylcarnitine [cytosol]. Transport into the Mitochondria (Carnitine) (reversible), encoded by SLC25A20.
- eicosanoylcarnitine [cytosol] => eicosanoylcarnitine [mitochondria]. Transport into the Mitochondria (Carnitine), encoded by SLC25A20.
- eicosanoylcarnitine [mitochondria] => eicosanoylcarnitine [cytosol]. Transport into the Mitochondria (Carnitine) (reversible), encoded by SLC25A20.
- L-palmitoylcarnitine [cytosol] => L-palmitoylcarnitine [mitochondria]. C160 Transport into the Mitochondria, encoded by SLC25A20.
- L-palmitoylcarnitine [mitochondria] => L-palmitoylcarnitine [cytosol]. C160 Transport into the Mitochondria (reversible), encoded by SLC25A20.
- palmitoleoyl-carnitine [cytosol] => palmitoleoyl-carnitine [mitochondria]. C161 Transport into the Mitochondria (EC 2.3.1.21), encoded by SLC25A20.
- palmitoleoyl-carnitine [mitochondria] => palmitoleoyl-carnitine [cytosol]. C161 Transport into the Mitochondria (reversible) (EC 2.3.1.21), encoded by SLC25A20.
- stearoylcarnitine [cytosol] => stearoylcarnitine [mitochondria]. C180 Transport into the Mitochondria, encoded by SLC25A20.
- stearoylcarnitine [mitochondria] => stearoylcarnitine [cytosol]. C180 Transport into the Mitochondria (reversible), encoded by SLC25A20.
- arachidonyl-carnitine [cytosol] => arachidonyl-carnitine [mitochondria]. Arachidonic Acid Transport into the Mitochondria, encoded by SLC25A20.
- arachidonyl-carnitine [mitochondria] => arachidonyl-carnitine [cytosol]. Arachidonic Acid Transport into the Mitochondria (reversible), encoded by SLC25A20.
- (7Z,10Z,13Z,16Z,19Z)-docosapentaenoylcarnitine [cytosol] => (7Z,10Z,13Z,16Z,19Z)-docosapentaenoylcarnitine [mitochondria]. Transport into the Mitochondria (Carnitine), encoded by SLC25A20.
- (7Z,10Z,13Z,16Z,19Z)-docosapentaenoylcarnitine [mitochondria] => (7Z,10Z,13Z,16Z,19Z)-docosapentaenoylcarnitine [cytosol]. Transport into the Mitochondria (Carnitine) (reversible), encoded by SLC25A20.
- (4Z,7Z,10Z,13Z,16Z)-docosapentaenoylcarnitine [cytosol] => (4Z,7Z,10Z,13Z,16Z)-docosapentaenoylcarnitine [mitochondria]. Transport into the Mitochondria (Carnitine) (EC 3.5.4.12), encoded by SLC25A20.
- (4Z,7Z,10Z,13Z,16Z)-docosapentaenoylcarnitine [mitochondria] => (4Z,7Z,10Z,13Z,16Z)-docosapentaenoylcarnitine [cytosol]. Transport into the Mitochondria (Carnitine) (reversible) (EC 3.5.4.12), encoded by SLC25A20.
- eicosatrienoylcarnitine [cytosol] => eicosatrienoylcarnitine [mitochondria]. Transport into the Mitochondria (Carnitine), encoded by SLC25A20.
- eicosatrienoylcarnitine [mitochondria] => eicosatrienoylcarnitine [cytosol]. Transport into the Mitochondria (Carnitine) (reversible), encoded by SLC25A20.
- (8Z,11Z,14Z,17Z)-eicosatetraenoylcarnitine [cytosol] => (8Z,11Z,14Z,17Z)-eicosatetraenoylcarnitine [mitochondria]. Transport of 8Z,11Z,14Z,17Z-Eicosatetraenoylcarnitine, Mitochondrial, encoded by SLC25A20.
- (8Z,11Z,14Z,17Z)-eicosatetraenoylcarnitine [mitochondria] => (8Z,11Z,14Z,17Z)-eicosatetraenoylcarnitine [cytosol]. Transport of 8Z,11Z,14Z,17Z-Eicosatetraenoylcarnitine, Mitochondrial (reversible), encoded by SLC25A20.
- FADH2 + Electron Transfer Flavoprotein Oxidized => FAD + Electron Transfer Flavoprotein Reduced in the mitochondria. Electron Transfer Flavoprotein, encoded by ETFB and ETFA.
- ubiquinone [mitochondria] + Electron Transfer Flavoprotein Reduced [mitochondria] + 3.4125e-06 prot_Q16134 [extracellular] => ubiquinol [mitochondria] + Electron Transfer Flavoprotein Oxidized [mitochondria]. Electron Transfer Flavoprotein-Ubiquinone Oxidoreductase (No1), encoded by ETFDH.
- heptadecanoylcarnitine [cytosol] => heptadecanoylcarnitine [mitochondria]. Heptadecanoate Transport into the Mitochondria (EC 1.1.1.88), encoded by SLC25A20.
- heptadecanoylcarnitine [mitochondria] => heptadecanoylcarnitine [cytosol]. Heptadecanoate Transport into the Mitochondria (reversible) (EC 1.1.1.88), encoded by SLC25A20.
- (6Z,9Z)-octadecadienoylcarnitine [cytosol] => (6Z,9Z)-octadecadienoylcarnitine [mitochondria]. Transport into the Mitochondria (Carnitine) (EC 4.4.1.5), encoded by SLC25A20.
- (6Z,9Z)-octadecadienoylcarnitine [mitochondria] => (6Z,9Z)-octadecadienoylcarnitine [cytosol]. Transport into the Mitochondria (Carnitine) (reversible) (EC 4.4.1.5), encoded by SLC25A20.
- linoleic-carnitine [cytosol] => linoleic-carnitine [mitochondria]. Transport into the Mitochondria (Carnitine), encoded by SLC25A20.
- linoleic-carnitine [mitochondria] => linoleic-carnitine [cytosol]. Transport into the Mitochondria (Carnitine) (reversible), encoded by SLC25A20.
- gamma-linolenoylcarnitine [cytosol] => gamma-linolenoylcarnitine [mitochondria]. Transport into the Mitochondria (Carnitine), encoded by SLC25A20.
- gamma-linolenoylcarnitine [mitochondria] => gamma-linolenoylcarnitine [cytosol]. Transport into the Mitochondria (Carnitine) (reversible), encoded by SLC25A20.
- O-propanoylcarnitine [cytosol] => O-propanoylcarnitine [mitochondria]. Transport into the Mitochondria from Cytosol (Carnitine), encoded by SLC25A20.
- O-propanoylcarnitine [mitochondria] => O-propanoylcarnitine [cytosol]. Transport into the Mitochondria from Cytosol (Carnitine) (reversible), encoded by SLC25A20.
- pentadecanoylcarnitine [cytosol] => pentadecanoylcarnitine [mitochondria]. Pentadecanoate Transport into the Mitochondria (EC 4.2.1.17), encoded by SLC25A20.
- pentadecanoylcarnitine [mitochondria] => pentadecanoylcarnitine [cytosol]. Pentadecanoate Transport into the Mitochondria (reversible) (EC 4.2.1.17), encoded by SLC25A20.
- (6Z,9Z,12Z,15Z)-octadecatetraenoylcarnitine [cytosol] => (6Z,9Z,12Z,15Z)-octadecatetraenoylcarnitine [mitochondria]. Transport into the Mitochondria (Carnitine) (EC 2.4.99.7), encoded by SLC25A20.
- (6Z,9Z,12Z,15Z)-octadecatetraenoylcarnitine [mitochondria] => (6Z,9Z,12Z,15Z)-octadecatetraenoylcarnitine [cytosol]. Transport into the Mitochondria (Carnitine) (reversible) (EC 2.4.99.7), encoded by SLC25A20.
- (5Z,8Z,11Z,14Z,17Z)-eicosapentaenoylcarnitine [cytosol] => (5Z,8Z,11Z,14Z,17Z)-eicosapentaenoylcarnitine [mitochondria]. Transport into the Mitochondria (Carnitine) (EC 1.11.1.7), encoded by SLC25A20.
- (5Z,8Z,11Z,14Z,17Z)-eicosapentaenoylcarnitine [mitochondria] => (5Z,8Z,11Z,14Z,17Z)-eicosapentaenoylcarnitine [cytosol]. Transport into the Mitochondria (Carnitine) (reversible) (EC 1.11.1.7), encoded by SLC25A20.
- ATP [cytosol] + CoA [cytosol] + Phytanate [cytosol] + 0.0095785 prot_O14975 [extracellular] => AMP [cytosol] + phytanoyl-CoA [cytosol] + PPi [cytosol]. Fatty-Acid- Coenzyme A Ligase (No1), encoded by SLC27A2.
- AMP [cytosol] + phytanoyl-CoA [cytosol] + PPi [cytosol] + 0.00023148 prot_O14975 [extracellular] => ATP [cytosol] + CoA [cytosol] + Phytanate [cytosol]. Fatty-Acid- Coenzyme A Ligase (reversible) (No1), encoded by SLC27A2.
- H2O [peroxisome] + phytanoyl-CoA [peroxisome] + 8.4175e-07 prot_P49753 [extracellular] => CoA [peroxisome] + H+ [peroxisome] + Phytanate [peroxisome]. Peroxisomal Acyl Coenzyme A Thioesterase (No1), encoded by ACOT2.
- ATP [peroxisome] + CoA [peroxisome] + Phytanate [peroxisome] + 0.0095785 prot_O14975 [extracellular] => AMP [peroxisome] + phytanoyl-CoA [peroxisome] + PPi [peroxisome]. Fatty Acid Activation (C16Br), Peroxisomal (No1), encoded by SLC27A2.
- FAD + linoleoyl-CoA => pmet_RE1516X in the peroxisome. RE1516X (arm), encoded by ACOX3 or ACOX1.
- 12.8601 prot_O15254 [extracellular] + pmet_RE1516X [peroxisome] => FADH2 [peroxisome] + trans,cis,cis-2,9,12-octadecatrienoyl-CoA [peroxisome]. RE1516X (No1), encoded by ACOX3.
- FADH2 + trans,cis,cis-2,9,12-octadecatrienoyl-CoA => pmet_RE1516X_REV in the peroxisome. RE1516X (reversible) (arm), encoded by ACOX3 or ACOX1.
- 12.8601 prot_O15254 [extracellular] + pmet_RE1516X_REV [peroxisome] => FAD [peroxisome] + linoleoyl-CoA [peroxisome]. RE1516X (reversible) (No1), encoded by ACOX3.
- 12.8601 prot_Q15067 [extracellular] + pmet_RE1516X_REV [peroxisome] => FAD [peroxisome] + linoleoyl-CoA [peroxisome]. RE1516X (reversible) (No2), encoded by ACOX1.
- 12.8601 prot_Q15067 [extracellular] + pmet_RE1516X [peroxisome] => FADH2 [peroxisome] + trans,cis,cis-2,9,12-octadecatrienoyl-CoA [peroxisome]. RE1516X (No2), encoded by ACOX1.
- cis,cis-palmito-7,10-dienoyl-CoA + FAD => pmet_RE1517X in the peroxisome. RE1517X (arm), encoded by ACOX3 or ACOX1.
- 12.8601 prot_O15254 [extracellular] + pmet_RE1517X [peroxisome] => FADH2 [peroxisome] + trans,cis,cis-2,7,10-hexadecatrienoyl-CoA [peroxisome]. RE1517X (No1), encoded by ACOX3.
- FADH2 + trans,cis,cis-2,7,10-hexadecatrienoyl-CoA => pmet_RE1517X_REV in the peroxisome. RE1517X (reversible) (arm), encoded by ACOX3 or ACOX1.
- 12.8601 prot_O15254 [extracellular] + pmet_RE1517X_REV [peroxisome] => cis,cis-palmito-7,10-dienoyl-CoA [peroxisome] + FAD [peroxisome]. RE1517X (reversible) (No1), encoded by ACOX3.
- 12.8601 prot_Q15067 [extracellular] + pmet_RE1517X_REV [peroxisome] => cis,cis-palmito-7,10-dienoyl-CoA [peroxisome] + FAD [peroxisome]. RE1517X (reversible) (No2), encoded by ACOX1.
- 12.8601 prot_Q15067 [extracellular] + pmet_RE1517X [peroxisome] => FADH2 [peroxisome] + trans,cis,cis-2,7,10-hexadecatrienoyl-CoA [peroxisome]. RE1517X (No2), encoded by ACOX1.
- cis,cis-myristo-5,8-dienoyl-CoA + FAD => pmet_RE1518X in the peroxisome. RE1518X (arm), encoded by ACOX3 or ACOX1.
- 12.8601 prot_O15254 [extracellular] + pmet_RE1518X [peroxisome] => FADH2 [peroxisome] + trans-2-cis,cis-5,8-tetradecatrienoyl-CoA [peroxisome]. RE1518X (No1), encoded by ACOX3.
- FADH2 + trans-2-cis,cis-5,8-tetradecatrienoyl-CoA => pmet_RE1518X_REV in the peroxisome. RE1518X (reversible) (arm), encoded by ACOX3 or ACOX1.
- 12.8601 prot_O15254 [extracellular] + pmet_RE1518X_REV [peroxisome] => cis,cis-myristo-5,8-dienoyl-CoA [peroxisome] + FAD [peroxisome]. RE1518X (reversible) (No1), encoded by ACOX3.
- 12.8601 prot_Q15067 [extracellular] + pmet_RE1518X_REV [peroxisome] => cis,cis-myristo-5,8-dienoyl-CoA [peroxisome] + FAD [peroxisome]. RE1518X (reversible) (No2), encoded by ACOX1.
- 12.8601 prot_Q15067 [extracellular] + pmet_RE1518X [peroxisome] => FADH2 [peroxisome] + trans-2-cis,cis-5,8-tetradecatrienoyl-CoA [peroxisome]. RE1518X (No2), encoded by ACOX1.
- cis,cis-3,6-dodecadienoyl-CoA => pmet_RE1573X in the peroxisome. Dodecenoyl Coenzyme A Isomerase (arm), encoded by EHHADH or ECI2.
- 1.5288e-07 prot_Q08426 [extracellular] + pmet_RE1573X [peroxisome] => trans,cis-lauro-2,6-dienoyl-CoA [peroxisome]. Dodecenoyl Coenzyme A Isomerase (No1), encoded by EHHADH.
- trans,cis-lauro-2,6-dienoyl-CoA => pmet_RE1573X_REV in the peroxisome. Dodecenoyl Coenzyme A Isomerase (reversible) (arm), encoded by EHHADH or ECI2.
- 1.5288e-07 prot_Q08426 [extracellular] + pmet_RE1573X_REV [peroxisome] => cis,cis-3,6-dodecadienoyl-CoA [peroxisome]. Dodecenoyl Coenzyme A Isomerase (reversible) (No1), encoded by EHHADH.
- 1.0175e-05 prot_O75521 [extracellular] + pmet_RE1573X_REV [peroxisome] => cis,cis-3,6-dodecadienoyl-CoA [peroxisome]. Dodecenoyl Coenzyme A Isomerase (reversible) (No2), encoded by ECI2.
- 1.0175e-05 prot_O75521 [extracellular] + pmet_RE1573X [peroxisome] => trans,cis-lauro-2,6-dienoyl-CoA [peroxisome]. Dodecenoyl Coenzyme A Isomerase (No2), encoded by ECI2.
- FAD + palmitoleoyl-CoA => pmet_RE2913X in the peroxisome. RE2913X (arm), encoded by ACOX3 or ACOX1.
- 12.8601 prot_O15254 [extracellular] + pmet_RE2913X [peroxisome] => FADH2 [peroxisome] + trans,cis-hexadeca-2,9-dienoyl-CoA [peroxisome]. RE2913X (No1), encoded by ACOX3.
- FADH2 + trans,cis-hexadeca-2,9-dienoyl-CoA => pmet_RE2913X_REV in the peroxisome. RE2913X (reversible) (arm), encoded by ACOX3 or ACOX1.
- 12.8601 prot_O15254 [extracellular] + pmet_RE2913X_REV [peroxisome] => FAD [peroxisome] + palmitoleoyl-CoA [peroxisome]. RE2913X (reversible) (No1), encoded by ACOX3.
- 12.8601 prot_Q15067 [extracellular] + pmet_RE2913X_REV [peroxisome] => FAD [peroxisome] + palmitoleoyl-CoA [peroxisome]. RE2913X (reversible) (No2), encoded by ACOX1.
- 12.8601 prot_Q15067 [extracellular] + pmet_RE2913X [peroxisome] => FADH2 [peroxisome] + trans,cis-hexadeca-2,9-dienoyl-CoA [peroxisome]. RE2913X (No2), encoded by ACOX1.
- (7Z)-tetradecenoyl-CoA + FAD => pmet_RE2914X in the peroxisome. RE2914X (arm), encoded by ACOX3 or ACOX1.
- 12.8601 prot_O15254 [extracellular] + pmet_RE2914X [peroxisome] => FADH2 [peroxisome] + trans,cis-myristo-2,7-dienoyl-CoA [peroxisome]. RE2914X (No1), encoded by ACOX3.
- FADH2 + trans,cis-myristo-2,7-dienoyl-CoA => pmet_RE2914X_REV in the peroxisome. RE2914X (reversible) (arm), encoded by ACOX3 or ACOX1.
- 12.8601 prot_O15254 [extracellular] + pmet_RE2914X_REV [peroxisome] => (7Z)-tetradecenoyl-CoA [peroxisome] + FAD [peroxisome]. RE2914X (reversible) (No1), encoded by ACOX3.
- 12.8601 prot_Q15067 [extracellular] + pmet_RE2914X_REV [peroxisome] => (7Z)-tetradecenoyl-CoA [peroxisome] + FAD [peroxisome]. RE2914X (reversible) (No2), encoded by ACOX1.
- 12.8601 prot_Q15067 [extracellular] + pmet_RE2914X [peroxisome] => FADH2 [peroxisome] + trans,cis-myristo-2,7-dienoyl-CoA [peroxisome]. RE2914X (No2), encoded by ACOX1.
- AKG [peroxisome] + O2 [peroxisome] + 3(S)-Phytanoyl Coenzyme A [peroxisome] + 9.8666 prot_O14832 [extracellular] => CO2 [peroxisome] + succinate [peroxisome] + 3(S)-2-Hydroxyphytanoyl Coenzyme A [peroxisome]. Phytanoyl Coenzyme A Dioxygenase (No1), encoded by PHYH.
- ATP [peroxisome] + CoA [peroxisome] + phytanic acid [peroxisome] + 0.0095785 prot_O14975 [extracellular] => AMP [peroxisome] + PPi [peroxisome] + 3(S)-Phytanoyl Coenzyme A [peroxisome]. Phytanate- Coenzyme A Ligase (No1), encoded by SLC27A2.
- AMP [peroxisome] + PPi [peroxisome] + 3(S)-Phytanoyl Coenzyme A [peroxisome] + 0.00023148 prot_O14975 [extracellular] => ATP [peroxisome] + CoA [peroxisome] + phytanic acid [peroxisome]. Phytanate- Coenzyme A Ligase (reversible) (No1), encoded by SLC27A2.
- (4Z,7Z,10Z,13Z,16Z,19Z)-docosahexaenoyl-CoA [endoplasmic reticulum] + 3 H+ [endoplasmic reticulum] + NADPH [endoplasmic reticulum] + 3.8052e-06 prot_Q9BW60 [extracellular] => (7Z,10Z,13Z,16Z)-docosatetraenoyl-CoA [endoplasmic reticulum] + NADP+ [endoplasmic reticulum]. RE3147R (No1), encoded by ELOVL1.
- (7Z,10Z,13Z,16Z)-docosatetraenoyl-CoA [endoplasmic reticulum] + NADP+ [endoplasmic reticulum] + 1.4172e-07 prot_Q9BW60 [extracellular] => (4Z,7Z,10Z,13Z,16Z,19Z)-docosahexaenoyl-CoA [endoplasmic reticulum] + 3 H+ [endoplasmic reticulum] + NADPH [endoplasmic reticulum]. RE3147R (reversible) (No1), encoded by ELOVL1.
Boundary reactions, cytosol, closed by default: Tetradecadienoyl Coenzyme A.